One subsystem of Ochrobactrum_SEED_model (davidarturolr/BCOM4102), a genome-scale metabolic model of an organism or community that the file does not name: 11 reactions and 2 genes.
The model file names no subsystems; reactions are grouped by the subsystem or pathway that their identifiers have in BiGG, VMH, KEGG or MetaCyc, so a group may be only a fragment of its pathway.

1. L-Tyrosine:2-oxoglutarate aminotransferase, EC 2.6.1.1, 2.6.1.5, 2.6.1.57
   2-Oxoglutarate + L-Tyrosine <-> L-Glutamate + p-hydroxyphenylpyruvate  (cytosol_0)
   Genes: fig|6666666.757263.peg.399 or fig|6666666.757263.peg.549

2. rxn03397_c0, EC 2.1.1.201
   2-Octaprenyl-6-methoxy-1,4-benzoquinone + S-Adenosyl-L-methionine -> S-Adenosyl-homocysteine + H+ + 2-Octaprenyl-3-methyl-6-methoxy-1,4-benzoquinone  (cytosol_0)
   Genes: unknown gene

3. 2 Octaprenyl 3 methyl 6 methoxy 1 4 benzoquinone NADPH2 oxygen oxidoreductase, EC 1.14.13.-
   2-Octaprenyl-3-methyl-6-methoxy-1,4-benzoquinone + H+ + O2 + NADPH -> NADP + H2O + 2-Octaprenyl-3-methyl-5-hydroxy-6-methoxy-1,4-benzoquinone  (cytosol_0)
   Genes: unknown gene

4. 3-demethylubiquinone-9 3-o-methyltransferase, EC 2.1.1.64
   2-Octaprenyl-3-methyl-5-hydroxy-6-methoxy-1,4-benzoquinone + S-Adenosyl-L-methionine -> S-Adenosyl-homocysteine + H+ + Ubiquinone-8  (cytosol_0)
   Genes: unknown gene

5. Chorismate hydroxymutase, EC 5.4.4.2, 5.4.99.6
   Isochorismate -> Chorismate  (cytosol_0)
   Genes: unknown gene

6. chorismate pyruvate-lyase (4-hydroxybenzoate-forming), EC 4.1.3.40
   Chorismate -> Pyruvate + 4-Hydroxybenzoate  (cytosol_0)
   Genes: unknown gene

7. all trans octaprenyl diphosphate 4 hydroxybenzoate 3 octaprenyltransferase, EC 2.5.1.-, 2.5.1.39
   Farnesylfarnesylgeraniol + 4-Hydroxybenzoate -> H+ + 3-Octaprenyl-4-hydroxybenzoate + PPi  (cytosol_0)
   Genes: unknown gene

8. 3 octaprenyl 4 hydroxybenzoate carboxy lyase, EC 4.1.1.-
   3-Octaprenyl-4-hydroxybenzoate + H+ -> 2-Octaprenylphenol + CO2  (cytosol_0)
   Genes: unknown gene

9. S adenosyl L methionine 3 all trans octaprenylbenzene 1 2 diol 2 O methyltransferase, EC 2.1.1.222
   2-Octaprenyl-6-hydroxyphenol + S-Adenosyl-L-methionine -> H+ + S-Adenosyl-homocysteine + 2-Octaprenyl-6-methoxyphenol  (cytosol_0)
   Genes: unknown gene

10. O-Succinylbenzoate:CoA ligase (AMP-forming), EC 6.2.1.26
   H+ + PPi + AMP + Succinylbenzoyl-CoA -> ATP + Succinylbenzoate + CoA  (cytosol_0)
   Genes: unknown gene

11. 1R 6R 6 hydroxy 2 succinylcyclohexa 2 4 diene 1 carboxylate hydrolyase 2 succinylbenzoate forming, EC 4.2.1.113
   H2O + Succinylbenzoate -> SHCHC  (cytosol_0)
   Genes: unknown gene

Genes: fig|6666666.757263.peg.399, fig|6666666.757263.peg.549

Subsystem: Ubiquinone and other terpenoid-quinone biosynthesis